Listeria innocua Clip11262 SEED model (ModelSEED/ProjectNotebooks): Fermentations: Mixed acid
Organism: Listeria innocua Clip11262
3 reactions and 4 genes.

- ATP + Acetate + H+ ⇌ ADP + Acetylphosphate in the cytosol. ATP:acetate phosphotransferase (EC 2.7.2.1), encoded by peg.1605.
- NAD + Ethanol ⇌ NADH + H+ + Acetaldehyde in the cytosol. Ethanol:NAD+ oxidoreductase (EC 1.1.1.1), encoded by (peg.1125) or (peg.1664) or (peg.762).
- NAD + CoA + Acetaldehyde ⇌ NADH + Acetyl-CoA + H+ in the cytosol. acetaldehyde:NAD+ oxidoreductase (CoA-acetylating) (EC 1.2.1.10), encoded by peg.1664.